Achromobacter xylosoxidans GCA_025426095.1 (cristalzucsd/Achromobacter_xylosoxidans): Reactions with no subsystem
Organism: Achromobacter xylosoxidans
19 reactions and 9 genes.

reaction | equation | compartment | EC | gene rule | PMID
Superoxide dismutase | 2 H+ + 2 Superoxide anion => O2 + Hydrogen peroxide | periplasm | 1.15.1.1 | G_UXL02652__46__1 or G_UXL02652__46__1 or G_UXL03090__46__1 or G_UXL08299__46__1 | -
Aminopeptidase | H2O + L alanylglycine <=> L-Alanine + Glycine | cytoplasm | - | - | -
E. coli biomass objective function (iML1515) - core - with 75.37 GAM estimate | 0.000714625 10-Formyltetrahydrofolate [cytoplasm] + 0.000714625 Pyridoxal 5'-phosphate [cytoplasm] + 0.000492846 Two disacharide linked murein units, tripeptide crosslinked tetrapeptide (A2pm->D-ala) (middle of chain) [periplasm] + 0.192098 L-Threonine [cytoplasm] + 0.000714625 Reduced glutathione [cytoplasm] + 0.000714625 Thiamine diphosphate [cytoplasm] + 0.000255337 Nickel [cytoplasm] + 0.000546247 Manganese [cytoplasm] + 2.24322e-05 Molybdopterin guanine dinucleotide [cytoplasm] + 0.000714625 Siroheme [cytoplasm] + 0.279582 L-Serine [cytoplasm] + 0.176177 CTP [cytoplasm] + 0.000894083 Acetyl-CoA [cytoplasm] + 0.237993 L-Arginine [cytoplasm] + 0.315858 L-Aspartate [cytoplasm] + 0.00109567 Two linked disacharide tripeptide murein units (uncrosslinked, middle of chain) [periplasm] + 0.000714625 5-Methyltetrahydrofolate [cytoplasm] + 0.00586762 NAD+ [cytoplasm] + 0.00685773 Magnesium [cytoplasm] + 0.438244 L-Methionine [cytoplasm] + 0.010287 Ammonium [cytoplasm] + 0.000714625 Chorismate [cytoplasm] + 0.000269566 Zinc [cytoplasm] + 0.000714625 Ubiquinol-8 [cytoplasm] + 0.550902 L-Tyrosine [cytoplasm] + 0.0116256 L-Cysteine [cytoplasm] + 0.000714625 S-Adenosyl-L-methionine [cytoplasm] + 0.280834 L-Tryptophan [cytoplasm] + 0.111063 L-Lysine [cytoplasm] + 75.4606 ATP [cytoplasm] + 0.000714625 5,6,7,8-Tetrahydrofolate [cytoplasm] + 0.0197853 DTTP [cytoplasm] + 0.126409 Phosphatidylethanolamine (dihexadecanoyl, n-C16:0) [periplasm] + 0.0303372 Phosphatidylglycerol (dihexadecanoyl, n-C16:0) [periplasm] + 0.302691 Glycogen [cytoplasm] + 0.0417704 DCTP [cytoplasm] + 0.00842653 Cardiolipin (tetrahexadecanoyl, n-C16:0) [periplasm] + 0.000282021 Cardiolipin (tetraoctadec-11-enoyl, n-C18:1) [periplasm] + 0.00423127 Phosphatidylethanolamine (dioctadec-11-enoyl, n-C18:1) [periplasm] + 1.97629e-05 Co2+ [cytoplasm] + 0.0834495 UTP [cytoplasm] + 0.154303 Potassium [cytoplasm] + 0.00530832 Fe2+ [cytoplasm] + 0.0197611 DATP [cytoplasm] + 0.00143246 NADP+ [cytoplasm] + 0.169985 L-Glutamate [cytoplasm] + 0.385286 L-Isoleucine [cytoplasm] + 0.000714625 Heme O [cytoplasm] + 0.00438347 Two linked disacharide tetrapeptide murein units (uncrosslinked, middle of chain) [periplasm] + 0.0839953 L-Glutamine [cytoplasm] + 0.00101551 Phosphatidylglycerol (dioctadec-11-enoyl, n-C18:1) [periplasm] + 0.00617235 Iron (Fe3+) [cytoplasm] + 2.24322e-05 Molybdopterin cytosine dinucleotide [cytoplasm] + 0.166992 L-Alanine [cytoplasm] + 0.537977 L-Phenylalanine [cytoplasm] + 0.000714625 5,10-Methylenetetrahydrofolate [cytoplasm] + 0.000560476 Copper [cytoplasm] + 0.000176253 Undecaprenyl diphosphate [cytoplasm] + 0.0152015 KDO(2)-lipid IV(A) [extracellular] + 70.457 H2O [cytoplasm] + 0.00411464 Calcium [cytoplasm] + 0.0813022 Glycine [cytoplasm] + 9.93425e-05 Malonyl CoA [cytoplasm] + 0.00443805 Two disacharide linked murein units, tetrapeptide corsslinked tetrapeptide (A2pm->D-ala) (middle of chain) [periplasm] + 0.00411464 Chloride [cytoplasm] + 0.00802618 Phosphatidylethanolamine (dihexadec-9enoyl, n-C16:1) [periplasm] + 0.00822014 L-Histidine [cytoplasm] + 2.05534e-05 [2Fe-2S] iron-sulfur cluster [cytoplasm] + 0.000714625 Riboflavin [cytoplasm] + 0.00192628 Phosphatidylglycerol (dihexadec-9-enoyl, n-C16:1) [periplasm] + 0.00342926 Sulfate [cytoplasm] + 0.106617 Putrescine [cytoplasm] + 0.17603 GTP [cytoplasm] + 6.4092e-06 Biotin [cytoplasm] + 0.000714625 Protoheme [cytoplasm] + 0.00107354 NADPH [cytoplasm] + 0.241178 L-Valine [cytoplasm] + 0.319096 L-Proline [cytoplasm] + 5.53361e-06 Molybdate [cytoplasm] + 0.000205534 [4Fe-4S] iron-sulfur cluster [cytoplasm] + 0.000144207 NADH [cytoplasm] + 0.00184585 CoA [cytoplasm] + 0.192098 L-Asparagine [cytoplasm] + 0.315858 L-Leucine [cytoplasm] + 0.00054824 Three disacharide linked murein units (tetrapeptide crosslinked tetrapeptide (A2pm->D-ala) & tetrapeptide corsslinked tetrapeptide (A2pm->D-ala)) (middle of chain) [periplasm] + 0.0417354 DGTP [cytoplasm] + 0.000714625 FAD [cytoplasm] + 0.000314051 Succinyl-CoA [cytoplasm] + 0.000535079 Cardiolipin (tetrahexadec-9-enoyl, n-C16:1) [periplasm] => 75.3772 H+ [cytoplasm] + 75.3772 ADP [cytoplasm] + 75.3741 Phosphate [cytoplasm] + 0.642056 Diphosphate [cytoplasm] | several | - | - | -
Aminopeptidase | H2O + Ala Gln <=> L-Glutamine + L-Alanine | cytoplasm | - | - | -
Aminopeptidase | H2O + Ala L glu L <=> L-Glutamate + L-Alanine | cytoplasm | - | - | -
Aminopeptidase | H2O + Ala His <=> L-Alanine + L-Histidine | cytoplasm | - | - | -
Aminopeptidase | H2O + Ala Leu <=> L-Alanine + L-Leucine | cytoplasm | - | - | -
Aminopeptidase | H2O + Ala L Thr L <=> L-Threonine + L-Alanine | cytoplasm | - | - | -
Aminopeptidase | H2O + Met L ala L <=> L-Methionine + L-Alanine | cytoplasm | - | - | -
E. coli biomass objective function (iML1515) - WT - with 75.37 GAM estimate | 0.000223 10-Formyltetrahydrofolate [cytoplasm] + 0.000223 Pyridoxal 5'-phosphate [cytoplasm] + 0.000605 Two disacharide linked murein units, tripeptide crosslinked tetrapeptide (A2pm->D-ala) (middle of chain) [periplasm] + 0.246506 L-Threonine [cytoplasm] + 0.000223 Adenosylcobalamin [cytoplasm] + 0.000223 Reduced glutathione [cytoplasm] + 0.000223 Thiamine diphosphate [cytoplasm] + 0.000307 Nickel [cytoplasm] + 0.000658 Manganese [cytoplasm] + 7e-06 Molybdopterin guanine dinucleotide [cytoplasm] + 0.000223 Siroheme [cytoplasm] + 0.209684 L-Serine [cytoplasm] + 0.129799 CTP [cytoplasm] + 0.000279 Acetyl-CoA [cytoplasm] + 0.28742 L-Arginine [cytoplasm] + 0.234232 L-Aspartate [cytoplasm] + 0.001345 Two linked disacharide tripeptide murein units (uncrosslinked, middle of chain) [periplasm] + 0.000223 5-Methyltetrahydrofolate [cytoplasm] + 0.001787 NAD+ [cytoplasm] + 0.008253 Magnesium [cytoplasm] + 0.149336 L-Methionine [cytoplasm] + 0.012379 Ammonium [cytoplasm] + 0.000223 Chorismate [cytoplasm] + 0.000324 Zinc [cytoplasm] + 0.000223 Ubiquinol-8 [cytoplasm] + 0.133993 L-Tyrosine [cytoplasm] + 0.088988 L-Cysteine [cytoplasm] + 0.000223 S-Adenosyl-L-methionine [cytoplasm] + 0.055234 L-Tryptophan [cytoplasm] + 0.333448 L-Lysine [cytoplasm] + 75.5522 ATP [cytoplasm] + 0.000223 5,6,7,8-Tetrahydrofolate [cytoplasm] + 0.024805 DTTP [cytoplasm] + 0.044164 Phosphatidylethanolamine (dihexadecanoyl, n-C16:0) [periplasm] + 0.010599 Phosphatidylglycerol (dihexadecanoyl, n-C16:0) [periplasm] + 0.154187 Glycogen [cytoplasm] + 0.025612 DCTP [cytoplasm] + 0.002944 Cardiolipin (tetrahexadecanoyl, n-C16:0) [periplasm] + 0.00118 Cardiolipin (tetraoctadec-11-enoyl, n-C18:1) [periplasm] + 0.008151 Core oligosaccharide lipid A [extracellular] + 0.017704 Phosphatidylethanolamine (dioctadec-11-enoyl, n-C18:1) [periplasm] + 2.4e-05 Co2+ [cytoplasm] + 0.140101 UTP [cytoplasm] + 0.18569 Potassium [cytoplasm] + 0.006388 Fe2+ [cytoplasm] + 0.024805 DATP [cytoplasm] + 0.000112 NADP+ [cytoplasm] + 0.255712 L-Glutamate [cytoplasm] + 0.006744 Spermidine [cytoplasm] + 0.282306 L-Isoleucine [cytoplasm] + 0.000223 Heme O [cytoplasm] + 0.005381 Two linked disacharide tetrapeptide murein units (uncrosslinked, middle of chain) [periplasm] + 0.255712 L-Glutamine [cytoplasm] + 0.004249 Phosphatidylglycerol (dioctadec-11-enoyl, n-C18:1) [periplasm] + 0.007428 Iron (Fe3+) [cytoplasm] + 7e-06 Molybdopterin cytosine dinucleotide [cytoplasm] + 0.499149 L-Alanine [cytoplasm] + 0.180021 L-Phenylalanine [cytoplasm] + 0.000223 5,10-Methylenetetrahydrofolate [cytoplasm] + 0.000223 2-Demethylmenaquinol 8 [cytoplasm] + 0.000674 Copper [cytoplasm] + 3e-06 Lipoate (protein bound) [cytoplasm] + 5.5e-05 Undecaprenyl diphosphate [cytoplasm] + 70.0288 H2O [cytoplasm] + 0.004952 Calcium [cytoplasm] + 0.595297 Glycine [cytoplasm] + 3.1e-05 Malonyl CoA [cytoplasm] + 0.005448 Two disacharide linked murein units, tetrapeptide corsslinked tetrapeptide (A2pm->D-ala) (middle of chain) [periplasm] + 0.000223 Menaquinol 8 [cytoplasm] + 0.004952 Chloride [cytoplasm] + 0.03435 Phosphatidylethanolamine (dihexadec-9enoyl, n-C16:1) [periplasm] + 0.092056 L-Histidine [cytoplasm] + 2.5e-05 [2Fe-2S] iron-sulfur cluster [cytoplasm] + 0.000223 Riboflavin [cytoplasm] + 0.008244 Phosphatidylglycerol (dihexadec-9-enoyl, n-C16:1) [periplasm] + 0.004126 Sulfate [cytoplasm] + 0.03327 Putrescine [cytoplasm] + 0.209121 GTP [cytoplasm] + 2e-06 Biotin [cytoplasm] + 0.000223 Protoheme [cytoplasm] + 0.000335 NADPH [cytoplasm] + 0.411184 L-Valine [cytoplasm] + 0.214798 L-Proline [cytoplasm] + 7e-06 Molybdate [cytoplasm] + 0.000248 [4Fe-4S] iron-sulfur cluster [cytoplasm] + 4.5e-05 NADH [cytoplasm] + 0.000168 CoA [cytoplasm] + 0.234232 L-Asparagine [cytoplasm] + 0.437778 L-Leucine [cytoplasm] + 0.000223 Enterochelin [cytoplasm] + 0.000673 Three disacharide linked murein units (tetrapeptide crosslinked tetrapeptide (A2pm->D-ala) & tetrapeptide corsslinked tetrapeptide (A2pm->D-ala)) (middle of chain) [periplasm] + 0.025612 DGTP [cytoplasm] + 0.000223 FAD [cytoplasm] + 9.8e-05 Succinyl-CoA [cytoplasm] + 0.00229 Cardiolipin (tetrahexadec-9-enoyl, n-C16:1) [periplasm] => 75.3772 H+ [cytoplasm] + 75.3772 ADP [cytoplasm] + 75.3732 Phosphate [cytoplasm] + 0.749831 Diphosphate [cytoplasm] | several | - | - | -
Aminopeptidase | H2O + Gly Met <=> L-Methionine + Glycine | cytoplasm | - | - | -
Aminopeptidase | H2O + Gly Gln <=> L-Glutamine + Glycine | cytoplasm | - | - | -
Glutaredoxin reductase | 2 Reduced glutathione + Glutaredoxin (oxidized) => Glutaredoxin (reduced) + Oxidized glutathione | cytoplasm | 1.8.4.2 | G_UXL08328__46__1 | -
DsbD reductase | Fused thiol:disulfide interchange protein (oxidized) + Reduced thioredoxin => Fused thiol:disulfide interchange protein (reduced) + Oxidized thioredoxin | cytoplasm | - | G_UXL07105__46__1 and G_UXL08328__46__1 | -
NADH peroxidase | H+ + Hydrogen peroxide + NADH => NAD+ + 2 H2O | cytoplasm | 1.11.1.1 | G_UXL04036__46__1 | -
DsbG:glutathione thiotransferase | Periplasmic disulfide isomerase/thiol-disulphide oxidase (oxidized) + 2 Reduced glutathione => Oxidized glutathione + Periplasmic disulfide isomerase/thiol-disulphide oxidase (reduced) | periplasm | - | G_UXL04278__46__1 | -
DsbC:glutathione thiotransferase | Protein disulfide isomerase II (oxidized) + 2 Reduced glutathione => Protein disulfide isomerase II (reduced) + Oxidized glutathione | periplasm | - | G_UXL05554__46__1 | -
Pyruvate oximation | Pyruvate + H+ + Hydroxylamine => H2O + Pyruvic oxime | periplasm | - | none (spontaneous) | -
Pyruvic oxime dioxygenase | O2 + Pyruvic oxime => Pyruvate + 2 H+ + Nitrite | periplasm | - | G_UXL07487__46__1 | -